E. coli iJR904 (bioasp/meneco-pp): Nucleotide Salvage Pathway
Organism: an organism or community that the file does not name
119 reactions.
The model file names no subsystems; reactions are grouped by the subsystem or pathway that their identifiers have in BiGG, VMH, KEGG or MetaCyc, so a group may be only a fragment of its pathway.

1. 2',3'-cyclic-nucleotide phosphodiesterase (UMP) (periplasm), EC 3.1.4.16
   2',3'-Cyclic UMP + H2O -> 3 UMP C9H11N2O9P + H+  (periplasm)

2. 3'-nucleotidase (UMP) (periplasm), EC 3.1.3.6
   3 UMP C9H11N2O9P + H2O -> Phosphate + Uridine  (periplasm)

3. 2',3'-cyclic-nucleotide phosphodiesterase (CMP) (periplasm), EC 3.1.4.16
   2',3'-Cyclic CMP + H2O -> 3 CMP C9H12N3O8P + H+  (periplasm)

4. 3'-nucleotidase (CMP) (periplasm), EC 3.1.3.6
   3 CMP C9H12N3O8P + H2O -> Phosphate + Cytidine  (periplasm)

5. 2',3'-cyclic-nucleotide phosphodiesterase (AMP) (periplasm), EC 3.1.4.16
   2',3'-Cyclic AMP + H2O -> 3 AMP C10H12N5O7P + H+  (periplasm)

6. 3'-nucleotidase (AMP) (periplasm), EC 3.1.3.6
   3 AMP C10H12N5O7P + H2O -> Adenosine + Phosphate  (periplasm)

7. 2',3'-cyclic-nucleotide phosphodiesterase (GMP) (periplasm), EC 3.1.4.16
   2',3'-Cyclic GMP + H2O -> Guanosine 3 phosphate C10H12N5O8P + H+  (periplasm)

8. 3'-nucleotidase (GMP) (periplasm), EC 3.1.3.6
   Guanosine 3 phosphate C10H12N5O8P + H2O -> Guanosine + Phosphate  (periplasm)

9. Adenylate kinase, EC 2.7.4.3
   AMP C10H12N5O7P + ATP C10H12N5O13P3 <-> 2 ADP C10H12N5O10P2  (cytosol)

10. Adentylate kinase (GTP), EC 2.7.4.10, 2.7.4.4
   AMP C10H12N5O7P + GTP C10H12N5O14P3 <-> ADP C10H12N5O10P2 + GDP C10H12N5O11P2  (cytosol)

11. Adenylate cyclase, EC 4.6.1.1
   ATP C10H12N5O13P3 -> CAMP C10H11N5O6P + Diphosphate  (cytosol)

12. 3',5'-cyclic-nucleotide phosphodiesterase, EC 3.1.4.17, 3.1.4.53
   CAMP C10H11N5O6P + H2O -> H+ + AMP C10H12N5O7P  (cytosol)

13. ADPribose diphosphatase, EC 3.6.1.13
   ADPribose C15H21N5O14P2 + H2O -> 2 H+ + Alpha-D-Ribose 5-phosphate + AMP C10H12N5O7P  (cytosol)

14. AMP nucleosidase, EC 3.2.2.4
   AMP C10H12N5O7P + H2O -> Alpha-D-Ribose 5-phosphate + Adenine  (cytosol)

15. Adenine deaminase, EC 3.5.4.2
   Adenine + H2O + H+ -> Hypoxanthine + Ammonium  (cytosol)

16. Hypoxanthine dehydrogenase, EC 1.17.1.4
   H2O + Hypoxanthine + NAD+ -> H+ + Xanthine + NADH  (cytosol)

17. Purine-nucleoside phosphorylase (Xanthosine), EC 2.4.2.-, 2.4.2.1
   Phosphate + Xanthosine <-> Alpha-D-Ribose 1-phosphate + Xanthine  (cytosol)

18. Purine-nucleoside phosphorylase (Adenosine), EC 2.4.2.1
   Adenosine + Phosphate <-> Alpha-D-Ribose 1-phosphate + Adenine  (cytosol)

19. Adenine phosphoribosyltransferase, EC 2.4.2.7, 2.4.2.8
   Adenine + 5-Phospho-alpha-D-ribose 1-diphosphate -> Diphosphate + AMP C10H12N5O7P  (cytosol)

20. Purine-nucleoside phosphorylase (Deoxyadenosine), EC 2.4.2.1
   dad-2 + Phosphate <-> Adenine + 2-Deoxy-D-ribose 1-phosphate  (cytosol)

21. Deoxyuridine phosphorylase, EC 2.4.2.1, 2.4.2.2, 2.4.2.3
   Deoxyuridine + Phosphate <-> Uracil + 2-Deoxy-D-ribose 1-phosphate  (cytosol)

22. Purine-nucleoside phosphorylase (Deoxyguanosine), EC 2.4.2.1, 2.4.2.4
   Deoxyguanosine + Phosphate <-> Guanine + 2-Deoxy-D-ribose 1-phosphate  (cytosol)

23. Purine-nucleoside phosphorylase (Deoxyinosine), EC 2.4.2.1, 2.4.2.4
   Deoxyinosine + Phosphate <-> Hypoxanthine + 2-Deoxy-D-ribose 1-phosphate  (cytosol)

24. Thymidine phosphorylase, EC 2.4.2.2, 2.4.2.4
   Phosphate + Thymidine C10H14N2O5 <-> Thymine C5H6N2O2 + 2-Deoxy-D-ribose 1-phosphate  (cytosol)

25. Hypoxanthine phosphoribosyltransferase (Hypoxanthine), EC 2.4.2.8
   Hypoxanthine + 5-Phospho-alpha-D-ribose 1-diphosphate -> IMP C10H11N4O8P + Diphosphate  (cytosol)

26. 5'-nucleotidase (IMP), EC 3.1.3.5, 3.1.3.99
   H2O + IMP C10H11N4O8P -> Inosine + Phosphate  (cytosol)

27. Inosine hydrolase, EC 3.2.2.1, 3.2.2.2, 3.2.2.8
   H2O + Inosine -> Hypoxanthine + rib-D  (cytosol)

28. Purine-nucleoside phosphorylase (Inosine), EC 2.4.2.1, 2.4.2.15
   Inosine + Phosphate <-> Hypoxanthine + Alpha-D-Ribose 1-phosphate  (cytosol)

29. Purine-nucleoside phosphorylase (Guanosine), EC 2.4.2.1, 2.4.2.15
   Guanosine + Phosphate <-> Alpha-D-Ribose 1-phosphate + Guanine  (cytosol)

30. Guanine deaminase, EC 3.5.4.3
   Guanine + H2O + H+ -> Xanthine + Ammonium  (cytosol)

31. Xanthine dehydrogenase, EC 1.17.1.4
   H2O + NAD+ + Xanthine -> Urate C5H4N4O3 + H+ + NADH  (cytosol)

32. Guanine phosphoribosyltransferase, EC 2.4.2.22, 2.4.2.7, 2.4.2.8
   Guanine + 5-Phospho-alpha-D-ribose 1-diphosphate -> GMP C10H12N5O8P + Diphosphate  (cytosol)

33. 5'-nucleotidase (GMP), EC 3.1.3.5
   GMP C10H12N5O8P + H2O -> Guanosine + Phosphate  (cytosol)

34. Guanosine kinase, EC 2.7.1.73
   ATP C10H12N5O13P3 + Guanosine -> ADP C10H12N5O10P2 + H+ + GMP C10H12N5O8P  (cytosol)

35. Pyrimidine-nucleoside phosphorylase (uracil), EC 2.4.2.2, 2.4.2.3
   Phosphate + Uridine <-> Alpha-D-Ribose 1-phosphate + Uracil  (cytosol)

36. Insosine kinase, EC 2.7.1.73
   ATP C10H12N5O13P3 + Inosine -> IMP C10H11N4O8P + ADP C10H12N5O10P2 + H+  (cytosol)

37. Ap4A hydrolase, EC 3.6.1.41
   P1,P4-Bis(5'-adenosyl) tetraphosphate + H2O -> 2 ADP C10H12N5O10P2 + 2 H+  (cytosol)

38. ATP amine hydrolysis (spontaneous), EC 3.5.4.17, 3.5.4.18
   ATP C10H12N5O13P3 + H2O + H+ -> ITP C10H11N4O14P3 + Ammonium  (cytosol)

39. Adentylate kinase (ITP)
   AMP C10H12N5O7P + ITP C10H11N4O14P3 <-> ADP C10H12N5O10P2 + IDP C10H11N4O11P2  (cytosol)

40. Nucleoside-triphosphatase (ITP), EC 3.6.1, 3.6.1.5
   H2O + ITP C10H11N4O14P3 -> H+ + Phosphate + IDP C10H11N4O11P2  (cytosol)

41. Nucleoside triphosphate pyrophosphorylase (itp), EC 3.6.1.-, 3.6.1.8, 3.6.1.9
   H2O + ITP C10H11N4O14P3 -> IMP C10H11N4O8P + H+ + Diphosphate  (cytosol)

42. Gp4G hydrolase
   P1,P4-Bis(5'-guanosyl) tetraphosphate + H2O -> 2 H+ + 2 GDP C10H12N5O11P2  (cytosol)

43. GTP amine hydrolysis (spontaneous)
   GTP C10H12N5O14P3 + H2O + H+ -> XTP + Ammonium  (cytosol)

44. Nucleoside-triphosphatase (XTP), EC 3.6.1
   H2O + XTP -> XDP + H+ + Phosphate  (cytosol)

45. Nucleoside triphosphate pyrophosphorylase (xtp), EC 3.6.1.-, 3.6.1.66
   H2O + XTP -> H+ + Diphosphate + Xanthosine 5'-phosphate  (cytosol)

46. 5'-nucleotidase (XMP), EC 3.1.3.5
   H2O + Xanthosine 5'-phosphate -> Xanthosine + Phosphate  (cytosol)

47. Xanthosine hydrolase, EC 3.2.2.1
   H2O + Xanthosine -> Xanthine + rib-D  (cytosol)

48. Nucleoside-diphosphate kinase (ATP:GDP), EC 2.7.4.6
   ATP C10H12N5O13P3 + GDP C10H12N5O11P2 <-> ADP C10H12N5O10P2 + GTP C10H12N5O14P3  (cytosol)

49. 5'-nucleotidase (XMP), EC 3.1.3.5
   H2O + Xanthosine 5'-phosphate -> Xanthosine + Phosphate  (periplasm)

50. 5'-nucleotidase (IMP), EC 3.1.3.5, 3.1.3.99
   H2O + IMP C10H11N4O8P -> Inosine + Phosphate  (periplasm)

51. 5'-nucleotidase (dUMP), EC 3.1.3.5, 3.1.3.89
   DUMP C9H11N2O8P + H2O -> Phosphate + Deoxyuridine  (periplasm)

52. 5'-nucleotidase (UMP), EC 3.1.3.5
   H2O + UMP C9H11N2O9P -> Phosphate + Uridine  (periplasm)

53. 5'-nucleotidase (dCMP), EC 3.1.3.5, 3.1.3.89
   DCMP C9H12N3O7P + H2O -> Phosphate + Deoxycytidine  (periplasm)

54. 5'-nucleotidase (CMP), EC 3.1.3.5, 3.1.3.91
   CMP C9H12N3O8P + H2O -> Phosphate + Cytidine  (periplasm)

55. 5'-nucleotidase (dTMP), EC 3.1.3.35, 3.1.3.5, 3.1.3.89
   DTMP C10H13N2O8P + H2O -> Thymidine C10H14N2O5 + Phosphate  (periplasm)

56. 5'-nucleotidase (dAMP), EC 3.1.3.5, 3.1.3.89
   DAMP C10H12N5O6P + H2O -> Phosphate + dad-2  (periplasm)

57. 5'-nucleotidase (AMP), EC 3.1.3.5
   AMP C10H12N5O7P + H2O -> Adenosine + Phosphate  (cytosol)

58. Adenosine deaminase, EC 3.5.4.4
   Adenosine + H2O + H+ -> Inosine + Ammonium  (cytosol)

59. Adenosine kinase, EC 2.7.1.20, 2.7.1.74
   Adenosine + ATP C10H12N5O13P3 -> ADP C10H12N5O10P2 + H+ + AMP C10H12N5O7P  (cytosol)

60. 5'-nucleotidase (AMP), EC 3.1.3.5
   AMP C10H12N5O7P + H2O -> Adenosine + Phosphate  (periplasm)

61. 5'-nucleotidase (dGMP), EC 3.1.3.5, 3.1.3.89
   DGMP C10H12N5O7P + H2O -> Phosphate + Deoxyguanosine  (periplasm)

62. 5'-nucleotidase (GMP), EC 3.1.3.5
   GMP C10H12N5O8P + H2O -> Guanosine + Phosphate  (periplasm)

63. Nucleoside-triphosphatase (GTP), EC 3.6.1.15, 3.6.1.5, 3.6.5.1
   GTP C10H12N5O14P3 + H2O -> H+ + Phosphate + GDP C10H12N5O11P2  (cytosol)

64. Nucleoside-triphosphatase (GTP) (periplasm), EC 3.6.1.15, 3.6.1.5, 3.6.5.1
   GTP C10H12N5O14P3 + H2O -> GDP C10H12N5O11P2 + Phosphate + H+  (periplasm)

65. Nucleoside triphosphate pyrophosphorylase (gtp), EC 3.6.1.-, 3.6.1.8, 3.6.1.9
   GTP C10H12N5O14P3 + H2O -> H+ + GMP C10H12N5O8P + Diphosphate  (cytosol)

66. Nucleoside triphosphate pyrophosphorylase (atp), EC 3.6.1.8, 3.6.1.9
   ATP C10H12N5O13P3 + H2O -> H+ + Diphosphate + AMP C10H12N5O7P  (cytosol)

67. Nucleoside triphosphate pyrophosphorylase (dttp), EC 3.6.1.19, 3.6.1.9
   DTTP C10H13N2O14P3 + H2O -> H+ + DTMP C10H13N2O8P + Diphosphate  (cytosol)

68. DTMP kinase, EC 2.7.4.12, 2.7.4.13, 2.7.4.9
   ATP C10H12N5O13P3 + DTMP C10H13N2O8P <-> ADP C10H12N5O10P2 + DTDP C10H13N2O11P2  (cytosol)

69. 5'-nucleotidase (dTMP), EC 3.1.3.35, 3.1.3.5, 3.1.3.89
   DTMP C10H13N2O8P + H2O -> Thymidine C10H14N2O5 + Phosphate  (cytosol)

70. Thymidine kinase (ATP:thymidine), EC 2.7.1.145, 2.7.1.21
   ATP C10H12N5O13P3 + Thymidine C10H14N2O5 -> ADP C10H12N5O10P2 + H+ + DTMP C10H13N2O8P  (cytosol)

71. Nucleoside triphosphate tripolyhydrolase
   GTP C10H12N5O14P3 + H2O -> Guanosine + Inorganic triphosphate  (cytosol)

72. Ribonucleoside-diphosphate reductase (ADP) (glutaredoxin)
   ADP C10H12N5O10P2 + Glutaredoxin (reduced) -> H2O + DADP C10H12N5O9P2 + Glutaredoxin (oxidized)  (cytosol)

73. Nucleoside-diphosphate kinase (ATP:dADP), EC 2.7.4.6
   ATP C10H12N5O13P3 + DADP C10H12N5O9P2 <-> ADP C10H12N5O10P2 + DATP C10H12N5O12P3  (cytosol)

74. DATP amine hydrolysis (spontaneous)
   DATP C10H12N5O12P3 + H2O + H+ -> DITP(4-) + Ammonium  (cytosol)

75. Nucleoside triphosphate pyrophosphorylase (ditp), EC 3.6.1.-, 3.6.1.66
   DITP(4-) + H2O -> H+ + DIMP C10H12N4O7P + Diphosphate  (cytosol)

76. 5'-nucleotidase (dIMP)
   DIMP C10H12N4O7P + H2O -> Deoxyinosine + Phosphate  (cytosol)

77. Nucleoside triphosphate pyrophosphorylase (datp), EC 3.6.1.19, 3.6.1.9
   DATP C10H12N5O12P3 + H2O -> H+ + DAMP C10H12N5O6P + Diphosphate  (cytosol)

78. 5'-nucleotidase (dAMP), EC 3.1.3.5, 3.1.3.89
   DAMP C10H12N5O6P + H2O -> Phosphate + dad-2  (cytosol)

79. Deoxyadenosine deaminase, EC 3.5.4.4
   dad-2 + H2O + H+ -> Deoxyinosine + Ammonium  (cytosol)

80. Ribonucleoside-diphosphate reductase (GDP), EC 1.17.4.1
   GDP C10H12N5O11P2 + Reduced thioredoxin -> H2O + DGDP C10H12N5O10P2 + Oxidized thioredoxin  (cytosol)

81. Deoxyguanylate kinase (dGMP:ATP), EC 2.7.4.12, 2.7.4.13, 2.7.4.8
   ATP C10H12N5O13P3 + DGMP C10H12N5O7P <-> ADP C10H12N5O10P2 + DGDP C10H12N5O10P2  (cytosol)

82. Nucleoside-diphosphate kinase (ATP:dGDP), EC 2.7.4.6
   ATP C10H12N5O13P3 + DGDP C10H12N5O10P2 <-> ADP C10H12N5O10P2 + DGTP C10H12N5O13P3  (cytosol)

83. Nucleoside triphosphate pyrophosphorylase (dgtp), EC 3.6.1.-, 3.6.1.19, 3.6.1.9
   DGTP C10H12N5O13P3 + H2O -> DGMP C10H12N5O7P + H+ + Diphosphate  (cytosol)

84. 5'-nucleotidase (dGMP), EC 3.1.3.5, 3.1.3.89
   DGMP C10H12N5O7P + H2O -> Deoxyguanosine + Phosphate  (cytosol)

85. Nucleoside triphosphate tripolyhydrolase, EC 3.1.5.1
   DGTP C10H12N5O13P3 + H2O -> Deoxyguanosine + Inorganic triphosphate  (cytosol)

86. Ribonucleoside-diphosphate reductase (GDP) (glutaredoxin)
   GDP C10H12N5O11P2 + Glutaredoxin (reduced) -> H2O + DGDP C10H12N5O10P2 + Glutaredoxin (oxidized)  (cytosol)

87. Ribonucleoside-triphosphate reductase (ATP) (flavodoxin)
   ATP C10H12N5O13P3 + Flavodoxin (reduced) - obsolete -> Flavodoxin (oxidized) - obsolete + H2O + DATP C10H12N5O12P3  (cytosol)

88. Ribonucleoside-triphosphate reductase (GTP) (flavodoxin)
   Flavodoxin (reduced) - obsolete + GTP C10H12N5O14P3 -> Flavodoxin (oxidized) - obsolete + H2O + DGTP C10H12N5O13P3  (cytosol)

89. CMP nucleosidase, EC 3.2.2.10
   CMP C9H12N3O8P + H2O -> Cytosine + Alpha-D-Ribose 5-phosphate  (cytosol)

90. Cytosine deaminase, EC 3.5.4.1
   Cytosine + H2O + H+ -> Ammonium + Uracil  (cytosol)

91. Cytidine deaminase, EC 3.5.4.5
   Cytidine + H2O + H+ -> Uridine + Ammonium  (cytosol)

92. Uridine kinase (GTP:Uridine), EC 2.7.1.48
   GTP C10H12N5O14P3 + Uridine -> H+ + UMP C9H11N2O9P + GDP C10H12N5O11P2  (cytosol)

93. 5'-nucleotidase (UMP), EC 3.1.3.5
   H2O + UMP C9H11N2O9P -> Uridine + Phosphate  (cytosol)

94. UMP kinase, EC 2.7.4.14, 2.7.4.22, 2.7.4.4
   ATP C10H12N5O13P3 + UMP C9H11N2O9P <-> ADP C10H12N5O10P2 + UDP C9H11N2O12P2  (cytosol)

95. Nucleoside-diphosphate kinase (ATP:UDP), EC 2.7.4.6
   ATP C10H12N5O13P3 + UDP C9H11N2O12P2 <-> ADP C10H12N5O10P2 + UTP C9H11N2O15P3  (cytosol)

96. Nucleoside triphosphate pyrophosphorylase (utp), EC 3.6.1.8, 3.6.1.9
   H2O + UTP C9H11N2O15P3 -> H+ + UMP C9H11N2O9P + Diphosphate  (cytosol)

97. Ribonucleoside-triphosphate reductase (UTP) (flavodoxin)
   Flavodoxin (reduced) - obsolete + UTP C9H11N2O15P3 -> Flavodoxin (oxidized) - obsolete + H2O + DUTP C9H11N2O14P3  (cytosol)

98. DUTP diphosphatase, EC 3.6.1.-, 3.6.1.23, 3.6.1.9
   DUTP C9H11N2O14P3 + H2O -> DUMP C9H11N2O8P + H+ + Diphosphate  (cytosol)

99. 5'-nucleotidase (dUMP), EC 3.1.3.5, 3.1.3.89
   DUMP C9H11N2O8P + H2O -> Phosphate + Deoxyuridine  (cytosol)

100. Deoxyuridine kinase (ATP:Deoxyuridine), EC 2.7.1.145, 2.7.1.21
   ATP C10H12N5O13P3 + Deoxyuridine -> DUMP C9H11N2O8P + ADP C10H12N5O10P2 + H+  (cytosol)

101. Thymidylate synthase, EC 2.1.1.45
   DUMP C9H11N2O8P + 5,10-Methylenetetrahydrofolate -> 7,8-Dihydrofolate + DTMP C10H13N2O8P  (cytosol)

102. Uridylate kinase (dUMP), EC 2.7.4.13, 2.7.4.4, 2.7.4.9
   ATP C10H12N5O13P3 + DUMP C9H11N2O8P <-> ADP C10H12N5O10P2 + DUDP C9H11N2O11P2  (cytosol)

103. Nucleoside-diphosphate kinase (ATP:dUDP), EC 2.7.4.6
   ATP C10H12N5O13P3 + DUDP C9H11N2O11P2 <-> ADP C10H12N5O10P2 + DUTP C9H11N2O14P3  (cytosol)

104. Ribonucleoside-diphosphate reductase (UDP), EC 1.17.4.1
   Reduced thioredoxin + UDP C9H11N2O12P2 -> H2O + Oxidized thioredoxin + DUDP C9H11N2O11P2  (cytosol)

105. Ribonucleoside-diphosphate reductase (UDP) (glutaredoxin)
   Glutaredoxin (reduced) + UDP C9H11N2O12P2 -> H2O + Glutaredoxin (oxidized) + DUDP C9H11N2O11P2  (cytosol)

106. Cytidine kinase (GTP), EC 2.7.1.213, 2.7.1.48
   Cytidine + GTP C10H12N5O14P3 -> H+ + CMP C9H12N3O8P + GDP C10H12N5O11P2  (cytosol)

107. Cytidylate kinase (CMP), EC 2.7.4.14, 2.7.4.25
   ATP C10H12N5O13P3 + CMP C9H12N3O8P <-> ADP C10H12N5O10P2 + CDP C9H12N3O11P2  (cytosol)

108. Nucleoside-diphosphate kinase (ATP:CDP), EC 2.7.4.6
   ATP C10H12N5O13P3 + CDP C9H12N3O11P2 <-> ADP C10H12N5O10P2 + CTP C9H12N3O14P3  (cytosol)

109. Nucleoside triphosphate pyrophosphorylase (ctp), EC 3.6.1.65, 3.6.1.8, 3.6.1.9
   CTP C9H12N3O14P3 + H2O -> H+ + Diphosphate + CMP C9H12N3O8P  (cytosol)

110. 5'-nucleotidase (CMP), EC 3.1.3.5, 3.1.3.91
   CMP C9H12N3O8P + H2O -> Phosphate + Cytidine  (cytosol)

111. Ribonucleoside-triphosphate reductase (CTP) (flavodoxin)
   CTP C9H12N3O14P3 + Flavodoxin (reduced) - obsolete -> Flavodoxin (oxidized) - obsolete + H2O + DCTP C9H12N3O13P3  (cytosol)

112. DCTP deaminase, EC 3.5.4.13
   DCTP C9H12N3O13P3 + H2O + H+ -> Ammonium + DUTP C9H11N2O14P3  (cytosol)

113. Nucleoside-diphosphate kinase (ATP:dCDP), EC 2.7.4.6
   ATP C10H12N5O13P3 + DCDP C9H12N3O10P2 <-> ADP C10H12N5O10P2 + DCTP C9H12N3O13P3  (cytosol)

114. Nucleoside triphosphate pyrophosphorylase (dctp), EC 3.6.1.12, 3.6.1.65, 3.6.1.9
   DCTP C9H12N3O13P3 + H2O -> H+ + Diphosphate + DCMP C9H12N3O7P  (cytosol)

115. Cytidylate kinase (dCMP), EC 2.7.4.13, 2.7.4.14, 2.7.4.25
   ATP C10H12N5O13P3 + DCMP C9H12N3O7P <-> ADP C10H12N5O10P2 + DCDP C9H12N3O10P2  (cytosol)

116. 5'-nucleotidase (dCMP), EC 3.1.3.5, 3.1.3.89
   DCMP C9H12N3O7P + H2O -> Deoxycytidine + Phosphate  (cytosol)

117. Deoxycytidine deaminase, EC 3.5.4.5
   Deoxycytidine + H2O + H+ -> Ammonium + Deoxyuridine  (cytosol)

118. Ribonucleoside-diphosphate reductase (CDP), EC 1.17.4.1
   CDP C9H12N3O11P2 + Reduced thioredoxin -> DCDP C9H12N3O10P2 + H2O + Oxidized thioredoxin  (cytosol)

119. Ribonucleoside-diphosphate reductase (CDP) (glutaredoxin)
   CDP C9H12N3O11P2 + Glutaredoxin (reduced) -> DCDP C9H12N3O10P2 + H2O + Glutaredoxin (oxidized)  (cytosol)